One subsystem of Gut microbiome atlas model msp_1057c, a genome-scale metabolic model of Peptoniphilus lacrimalis (metagenomic species pangenome msp_1057c): 12 reactions.
The model file names no subsystems; reactions are grouped by the subsystem or pathway that their identifiers have in BiGG, VMH, KEGG or MetaCyc, so a group may be only a fragment of its pathway.

1. Hexosaminidase, EC 3.2.1.52
   H2O + Chitobiose -> 2 N-Acetyl-D-glucosamine  (cytosol)

2. N-Acyl-D-glucosamine 2-epimerase, EC 5.1.3.8
   N-Acetyl-D-glucosamine <-> N-Acetyl-D-mannosamine  (cytosol)

3. D-Glucosamine 1-phosphate 1,6-phosphomutase, EC 5.4.2.10, 5.4.2.2
   D-Glucosamine1-phosphate <-> D-Glucosamine phosphate  (cytosol)

4. Acetyl-CoA:D-glucosamine-1-phosphate N-acetyltransferase, EC 2.3.1.157, 2.3.1.4
   Acetyl-CoA + D-Glucosamine1-phosphate -> CoA + H+ + N-Acetyl-D-glucosamine1-phosphate  (cytosol)

5. UTP:N-acetyl-alpha-D-glucosamine-1-phosphate uridylyltransferase, EC 2.7.7.23
   UTP + N-Acetyl-D-glucosamine1-phosphate <-> PPi + UDP-N-acetylglucosamine  (cytosol)

6. UDP-N-acetyl-D-glucosamine 2-epimerase, EC 5.1.3.14
   UDP-N-acetylglucosamine <-> UDP-N-acetyl-D-mannosamine  (cytosol)

7. rxn01953, EC 3.1.4.-, 5.1.3.14
   H2O + UDP-N-acetyl-D-mannosamine -> UDP + N-Acetyl-D-mannosamine  (cytosol)

8. Phosphoenolpyruvate:UDP-N-acetyl-D-glucosamine, EC 2.5.1.7
   UDP-N-acetylglucosamine + Phosphoenolpyruvate <-> Phosphate + H+ + UDP-N-acetylglucosamine enolpyruvate  (cytosol)

9. UDP-N-acetylmuramate:NADP+ oxidoreductase, EC 1.1.1.158
   NADH + H+ + UDP-N-acetylglucosamine enolpyruvate -> NAD + UDP-MurNAc  (cytosol)

10. UDP-N-acetylmuramate:NADP+ oxidoreductase, EC 1.1.1.158
   NADPH + H+ + UDP-N-acetylglucosamine enolpyruvate -> NADP + UDP-MurNAc  (cytosol)

11. N-acetylmuramate 6-phosphate hydrolase, EC 4.2.1.126
   H2O + MurNAc 6-phosphate -> D-Lactate + N-Acetyl-D-glucosamine 6-phosphate  (cytosol)

12. N-Acetyl-D-glucosamine-6-phosphate amidohydrolase, EC 3.5.1.25
   H2O + N-Acetyl-D-glucosamine 6-phosphate -> Acetate + D-Glucosamine phosphate  (cytosol)

Subsystem: Amino sugar and nucleotide sugar metabolism